One subsystem of PV4_base (Unsaif/metabolic_modelling_advancements), a genome-scale metabolic model of an organism or community that the file does not name: 42 reactions and 35 genes.
The model file names no subsystems; reactions are grouped by the subsystem or pathway that their identifiers have in BiGG, VMH, KEGG or MetaCyc, so a group may be only a fragment of its pathway.

1. Arsenate reductase, EC 1.20.4.1
   Arsenate + 2 Reduced glutathione => Arsenite + Oxidized glutathione + H2O  (cytosol)
   Genes: WP_041406615.1

2. Calcium / sodium antiporter (1:1)
   Calcium [cytosol] + Sodium [periplasm] <=> Sodium [cytosol] + Calcium [periplasm]
   Genes: WP_011867101.1 or WP_011867298.1

3. Chloride transport out via proton antiport (2:1) (periplasm)
   H+ [cytosol] + 2 Chloride [periplasm] => 2 Chloride [cytosol] + H+ [periplasm]

4. Cuprous Oxidase (Cu+1), EC 1.16.3
   4 Cu+ + 4 H+ + O2 => 4 Cu2+ + 2 H2O  (periplasm)
   Genes: WP_086023638.1

5. Copper transport in via permease (no H+)
   Cu2+ [periplasm] => Cu2+ [cytosol]

6. Cyanide sulfurtransferase (periplasmic), EC 2.8.1.1
   Hydrogen cyanide + Thiosulfate => H+ + Sulfite + Thiocyanate  (periplasm)
   Genes: WP_041407266.1

7. Fe-enterobactin transport via ABC system (periplasm), EC 3.6.3.34
   ATP [cytosol] + H2O [cytosol] + Fe-enterobactin [periplasm] => ADP [cytosol] + Fe-enterobactin [cytosol] + H+ [cytosol] + Phosphate [cytosol]

8. Fe-enterobactin reduction (Fe(III)-unloading)
   2 Fe-enterobactin + Reduced FMN => 2 Enterochelin + 2 Fe2+ + FMN + 2 H+  (cytosol)

9. Iron (Fe+2) transport out via proton antiport (periplasm)
   Fe2+ [cytosol] + H+ [periplasm] => H+ [cytosol] + Fe2+ [periplasm]
   Genes: WP_011867362.1

10. Iron (II) transport via ABC system (periplasm)
   ATP [cytosol] + H2O [cytosol] + Fe2+ [periplasm] => ADP [cytosol] + Fe2+ [cytosol] + H+ [cytosol] + Phosphate [cytosol]
   Genes: WP_011865343.1 or WP_011866314.1

11. Ferroxidase, EC 1.16.3.1
   4 Fe2+ + 4 H+ + O2 => 4 Fe3+ + 2 H2O  (periplasm)
   Genes: WP_086023638.1

12. Iron (III) transport via ABC system (periplasm to cytoplasm), EC 3.6.3.30
   ATP [cytosol] + H2O [cytosol] + Fe3+ [periplasm] => ADP [cytosol] + Fe3+ [cytosol] + H+ [cytosol] + Phosphate [cytosol]
   Genes: WP_011864667.1 and WP_011864668.1 and WP_011864669.1

13. Fe-enterobactin reduction (Fe(III)-unloading)
   2 Fe-enterobactin + Reduced riboflavin => 2 Enterochelin + 2 Fe2+ + 2 H+ + Riboflavin  (cytosol)

14. Enterochelin transport (secretion periplasm)
   Enterochelin [periplasm] + H+ [periplasm] => H+ [cytosol] + Enterochelin [extracellular space]
   Genes: WP_041406334.1

15. Mercury (Hg+2) transport out via proton antiport (periplasm)
   Hg2+ [cytosol] + H+ [periplasm] => H+ [cytosol] + Hg2+ [periplasm]
   Genes: WP_011867362.1

16. Magnesium (+2) transport in via diffusion
   Magnesium [periplasm] => Magnesium [cytosol]
   Genes: WP_011866150.1

17. Magnesium (Mg+2) ABC transporter (ubtake, periplasm), EC 3.6.3.2
   ATP [cytosol] + H2O [cytosol] + Magnesium [periplasm] => ADP [cytosol] + H+ [cytosol] + Magnesium [cytosol] + Phosphate [cytosol]
   Genes: WP_011866807.1 or WP_011867422.1

18. Nitrious oxide transport (diffusion)
   Nitrous oxide [periplasm] <=> Nitrous oxide [cytosol]
   Genes: none (spontaneous)

19. Sodium proton antiporter (H:NA is 1.5) (periplasm)
   2 Sodium [cytosol] + 3 H+ [periplasm] => 3 H+ [cytosol] + 2 Sodium [periplasm]
   Genes: WP_011865973.1

20. Sodium proton antiporter (H:NA is 2) (periplasm)
   Sodium [cytosol] + 2 H+ [periplasm] => 2 H+ [cytosol] + Sodium [periplasm]
   Genes: WP_011864846.1

21. Sodium transport out via proton antiport (cytoplasm to periplasm)
   Sodium [cytosol] + H+ [periplasm] => H+ [cytosol] + Sodium [periplasm]
   Genes: WP_011865575.1 or WP_011865907.1 or WP_011867013.1 or WP_011867382.1

22. Ammonia reversible transport (periplasm)
   Ammonium [periplasm] <=> Ammonium [cytosol]
   Genes: none (spontaneous)

23. Nitrate transport in via nitrite antiport (periplasm)
   Nitrite [cytosol] + Nitrate [periplasm] => Nitrate [cytosol] + Nitrite [periplasm]

24. NO transport (diffusion)
   Nitric oxide [periplasm] <=> Nitric oxide [cytosol]
   Genes: none (spontaneous)

25. O2 transport via diffusion (periplasm)
   O2 [periplasm] <=> O2 [cytosol]
   Genes: none (spontaneous)

26. Phosphate transport via ABC system (uptake, periplasm), EC 3.6.3.27
   ATP [cytosol] + H2O [cytosol] + Phosphate [periplasm] => ADP [cytosol] + H+ [cytosol] + 2 Phosphate [cytosol]
   Genes: WP_011865497.1 and WP_011865498.1 and WP_011865499.1 and WP_011866544.1

27. Salmochelin S4 Fe III transport via ABC system periplasm
   ATP [cytosol] + H2O [cytosol] + Salmochelin-S4-Fe-III [periplasm] => ADP [cytosol] + H+ [cytosol] + Phosphate [cytosol] + Salmochelin-S4-Fe-III [cytosol]

28. Salmochelin S4 Fe III reduction Fe III unloading
   Reduced riboflavin + 2 Salmochelin-S4-Fe-III => 2 Fe2+ + 2 H+ + Riboflavin + 2 Salmochelin-S4  (cytosol)

29. Salmochelin S4 transport secretion periplasm
   H+ [periplasm] + Salmochelin-S4 [periplasm] => H+ [cytosol] + Salmochelin-S4 [extracellular space]

30. Sulfate transport in via proton symport (periplasm to cytoplasm)
   H+ [periplasm] + Sulfate [periplasm] => H+ [cytosol] + Sulfate [cytosol]
   Genes: WP_011864303.1

31. Cadmium (Cd+2) transport out via proton antiport (periplasm)
   Cadmium [cytosol] + H+ [periplasm] => H+ [cytosol] + Cadmium [periplasm]
   Genes: WP_011865841.1 or WP_011867362.1

32. Cadmium (+2) transport in via permease (no H+)
   Cadmium [periplasm] => Cadmium [cytosol]

33. Cobalt (Co+2) transport out via proton antiport (periplasm)
   Co2+ [cytosol] + H+ [periplasm] => H+ [cytosol] + Co2+ [periplasm]
   Genes: WP_011865841.1 or WP_011867362.1

34. Cobalt transport in via permease (no H+)
   Co2+ [periplasm] => Co2+ [cytosol]
   Genes: WP_011866150.1

35. Potassium transport in via proton symport (periplasm)
   H+ [periplasm] + Potassium [periplasm] => H+ [cytosol] + Potassium [cytosol]
   Genes: WP_011867533.1 or (WP_011863832.1 and WP_011867533.1) or (WP_011866298.1 and WP_011867533.1) or (WP_011863832.1 and WP_011866298.1 and WP_011867533.1)

36. Potassium transport out via proton antiport (periplasm)
   Potassium [cytosol] + H+ [periplasm] => H+ [cytosol] + Potassium [periplasm]
   Genes: WP_011865575.1 or WP_011866345.1 or WP_011866414.1 or WP_011867382.1

37. Manganese (Mn+2) transport out via proton antiport (periplasm)
   Mn2+ [cytosol] + H+ [periplasm] => H+ [cytosol] + Mn2+ [periplasm]
   Genes: WP_011865841.1 or WP_011867362.1

38. Manganese transport in via permease (no H+)
   Mn2+ [periplasm] => Mn2+ [cytosol]

39. Nickle (Ni+2) transport out via proton antiport (periplasm)
   Nickel [cytosol] + H+ [periplasm] => H+ [cytosol] + Nickel [periplasm]
   Genes: WP_011865841.1 or WP_011867362.1

40. Nickel (+2) transport in via permease (no H+)
   Nickel [periplasm] => Nickel [cytosol]
   Genes: WP_011866150.1

41. Zinc (Zn+2) transport out via proton antiport (periplasm)
   Zinc [cytosol] + H+ [periplasm] => H+ [cytosol] + Zinc [periplasm]
   Genes: WP_011865841.1 or WP_011867362.1

42. Zinc (Zn+2) transport via ABC system (periplasm), EC 3.6.3.5
   ATP [cytosol] + H2O [cytosol] + Zinc [periplasm] => ADP [cytosol] + H+ [cytosol] + Phosphate [cytosol] + Zinc [cytosol]
   Genes: WP_011864254.1 and WP_011864255.1 and WP_011866937.1

Genes: WP_041406615.1, WP_011867101.1, WP_011867298.1, WP_011865841.1, WP_011867362.1, WP_011866150.1, WP_086023638.1, WP_041407266.1, WP_011865343.1, WP_011866314.1, WP_011864667.1, WP_011864668.1, WP_011864669.1, WP_041406334.1, WP_011867533.1, WP_011863832.1, WP_011866298.1, WP_011865575.1, WP_011866345.1, WP_011866414.1, WP_011867382.1, WP_011866807.1, WP_011867422.1, WP_011865973.1, WP_011864846.1, WP_011865907.1, WP_011867013.1, WP_011865497.1, WP_011865498.1, WP_011865499.1, WP_011866544.1, WP_011864303.1, WP_011864254.1, WP_011864255.1, WP_011866937.1

Subsystem: Inorganic Ion Transport and Metabolism